glycolysis II (from fructose 6-phosphate) in Akkermansia muciniphila
Subsystem of YL44 (AGStecher/OMM12-Resource), a genome-scale metabolic model of Akkermansia muciniphila. It holds 39 reactions and 11 genes.

1. 2-phospho-D-glycerate hydro-lyase (phosphoenolpyruvate-forming) (rxn00459_c0), EC 4.2.1.11
   2-Phospho-D-glycerate <-> H2O + Phosphoenolpyruvate  (cytosol)
   Genes: QQR33002_1 or QQR33334_1
   KEGG R00658; MetaNetX MNXR97932

2. ATP:pyruvate 2-O-phosphotransferase (rxn00148_c0), EC 2.7.1.40
   H+ + ADP + Phosphoenolpyruvate -> Pyruvate + ATP  (cytosol)
   Genes: QQR32565_1
   KEGG R00200; MetaNetX MNXR103371

3. ATP:pyruvate,water phosphotransferase (rxn00147_c0), EC 2.7.9.2
   H2O + Pyruvate + ATP -> Phosphate + 3 H+ + AMP + Phosphoenolpyruvate  (cytosol)
   KEGG R00199; MetaNetX MNXR103140

4. GTP:pyruvate 2-O-phosphotransferase (rxn00304_c0), EC 2.7.1.40
   H+ + Phosphoenolpyruvate + GDP -> Pyruvate + GTP  (cytosol)
   Genes: QQR32565_1
   KEGG R00430; MetaNetX MNXR100460

5. CTP:pyruvate 2-O-phosphotransferase (rxn00411_c0), EC 2.7.1.40
   H+ + Phosphoenolpyruvate + CDP -> Pyruvate + CTP  (cytosol)
   Genes: QQR32565_1
   KEGG R00572; MetaNetX MNXR103373

6. CTP:D-fructose-6-phosphate 1-phosphotransferase (rxn00554_c0), EC 2.7.1.11
   CTP + D-fructose-6-phosphate -> H+ + CDP + D-fructose-1,6-bisphosphate  (cytosol)
   Genes: QQR32362_1 or QQR33568_1
   KEGG R00767; MetaNetX MNXR106674

7. D-Fructose-1,6-bisphosphate 1-phosphohydrolase (rxn00549_c0), EC 3.1.3.11
   H2O + D-fructose-1,6-bisphosphate -> Phosphate + D-fructose-6-phosphate  (cytosol)
   KEGG R00762; MetaNetX MNXR106670

8. ATP:D-fructose-6-phosphate 1-phosphotransferase (rxn00545_c0), EC 2.7.1.11
   ATP + D-fructose-6-phosphate -> H+ + ADP + D-fructose-1,6-bisphosphate  (cytosol)
   Genes: QQR32362_1 or QQR33568_1
   KEGG R00756; MetaNetX MNXR106666

9. D-fructose-1,6-bisphosphate D-glyceraldehyde-3-phosphate-lyase (glycerone-phosphate-forming) (rxn00786_c0), EC 4.1.2.13, 4.1.2.7
   D-fructose-1,6-bisphosphate <-> Glycerone-phosphate + Glyceraldehyde3-phosphate  (cytosol)
   Genes: QQR32847_1
   KEGG R01068; MetaNetX MNXR99459

10. D-glyceraldehyde-3-phosphate aldose-ketose-isomerase (rxn00747_c0), EC 5.3.1.1
   Glyceraldehyde3-phosphate <-> Glycerone-phosphate  (cytosol)
   Genes: QQR32689_1
   KEGG R01015; MetaNetX MNXR104918

11. Sedoheptulose 1,7-bisphosphate D-glyceraldehyde-3-phosphate-lyase (rxn01334_c0), EC 4.1.2.13, 4.1.2.7
   Sedoheptulose 1,7-bisphosphate <-> Glycerone-phosphate + D-Erythrose4-phosphate  (cytosol)
   Genes: QQR32847_1
   KEGG R01829; MetaNetX MNXR99461

12. D-Fructose 1-phosphate D-glyceraldehyde-3-phosphate-lyase (rxn01870_c0), EC 4.1.2.13, 4.1.2.7
   D-fructose-1-phosphate <-> Glycerone-phosphate + D-Glyceraldehyde  (cytosol)
   Genes: QQR32847_1
   KEGG R02568; MetaNetX MNXR99460

13. beta-D-fructose-1,6-bisphosphate D-glyceraldehyde-3-phosphate-lyase (glycerone-phosphate-forming) (rxn15116_c0), EC 4.1.2.13, 4.1.2.7
   1,6-di-O-phosphonato-beta-D-fructofuranose <-> Glycerone-phosphate + Glyceraldehyde3-phosphate  (cytosol)
   Genes: QQR32847_1

14. D-Glyceraldehyde-3-phosphate:NAD+ oxidoreductase(phosphorylating) (rxn00781_c0), EC 1.2.1.12
   Phosphate + NAD + Glyceraldehyde3-phosphate <-> H+ + NADH + 1,3-Bisphospho-D-glycerate  (cytosol)
   Genes: QQR33507_1
   KEGG R01061; MetaNetX MNXR100040

15. ATP:3-phospho-D-glycerate 1-phosphotransferase (rxn01100_c0), EC 2.7.2.3
   ATP + 3-Phosphoglycerate <-> ADP + 1,3-Bisphospho-D-glycerate  (cytosol)
   Genes: QQR33508_1
   KEGG R01512; MetaNetX MNXR102538

16. UTP:D-fructose-6-phosphate 1-phosphotransferase (rxn00556_c0), EC 2.7.1.11
   UTP + D-fructose-6-phosphate -> H+ + UDP + D-fructose-1,6-bisphosphate  (cytosol)
   Genes: QQR32362_1 or QQR33568_1
   KEGG R00769; MetaNetX MNXR106676

17. ITP:D-fructose-6-phosphate 1-phosphotransferase (rxn00557_c0), EC 2.7.1.11
   ITP + D-fructose-6-phosphate -> H+ + IDP + D-fructose-1,6-bisphosphate  (cytosol)
   Genes: QQR32362_1 or QQR33568_1
   KEGG R00770; MetaNetX MNXR106677

18. ITP:pyruvate 2-O-phosphotransferase (rxn00517_c0), EC 2.7.1.40
   H+ + Phosphoenolpyruvate + IDP -> Pyruvate + ITP  (cytosol)
   Genes: QQR32565_1
   KEGG R00724; MetaNetX MNXR103374

19. ITP:Sedoheptulose 7-phosphate 1-phosphotransferase (rxn01348_c0), EC 2.7.1.11
   ITP + Sedoheptulose7-phosphate -> H+ + IDP + Sedoheptulose 1,7-bisphosphate  (cytosol)
   Genes: QQR32362_1 or QQR33568_1

20. ITP:D-Tagatose 6-phosphate 1-phosphotransferase (rxn02317_c0), EC 2.7.1.11
   ITP + D-Tagatose 6-phosphate -> H+ + IDP + D-Tagatose 1,6-biphosphate  (cytosol)
   Genes: QQR32362_1 or QQR33568_1
   KEGG R03239; MetaNetX MNXR108041

21. ITP:D-fructose-6-phosphate 1-phosphotransferase (rxn15066_c0), EC 2.7.1.11
   ITP + 6-O-phosphonato-beta-D-fructofuranose -> H+ + IDP + 1,6-di-O-phosphonato-beta-D-fructofuranose  (cytosol)
   Genes: QQR32362_1 or QQR33568_1

22. beta-D-Fructose 1,6-bisphosphate 1-phosphohydrolase (rxn15494_c0), EC 3.1.3.11
   H2O + 1,6-di-O-phosphonato-beta-D-fructofuranose -> Phosphate + 6-O-phosphonato-beta-D-fructofuranose  (cytosol)

23. CTP:D-fructose-6-phosphate 1-phosphotransferase (rxn15063_c0), EC 2.7.1.11
   CTP + 6-O-phosphonato-beta-D-fructofuranose -> H+ + CDP + 1,6-di-O-phosphonato-beta-D-fructofuranose  (cytosol)
   Genes: QQR32362_1 or QQR33568_1

24. Fructose-bisphosphatase (rxn33589_c0), EC 3.1.3.11
   H2O + 1,6-di-O-phosphonato-beta-D-fructofuranose -> Phosphate + D-fructose-6-phosphate  (cytosol)

25. UTP:D-fructose-6-phosphate 1-phosphotransferase (rxn15065_c0), EC 2.7.1.11
   UTP + 6-O-phosphonato-beta-D-fructofuranose -> H+ + UDP + 1,6-di-O-phosphonato-beta-D-fructofuranose  (cytosol)
   Genes: QQR32362_1 or QQR33568_1

26. ATP:D-fructose-6-phosphate 1-phosphotransferase (rxn15493_c0), EC 2.7.1.11
   ATP + 6-O-phosphonato-beta-D-fructofuranose -> H+ + ADP + 1,6-di-O-phosphonato-beta-D-fructofuranose  (cytosol)
   Genes: QQR32362_1 or QQR33568_1

27. CTP:Sedoheptulose 7-phosphate 1-phosphotransferase (rxn01346_c0), EC 2.7.1.11
   CTP + Sedoheptulose7-phosphate -> H+ + CDP + Sedoheptulose 1,7-bisphosphate  (cytosol)
   Genes: QQR32362_1 or QQR33568_1

28. CTP:D-Tagatose 6-phosphate 1-phosphotransferase (rxn02315_c0), EC 2.7.1.11
   CTP + D-Tagatose 6-phosphate -> H+ + CDP + D-Tagatose 1,6-biphosphate  (cytosol)
   Genes: QQR32362_1 or QQR33568_1
   KEGG R03237; MetaNetX MNXR108039

29. UTP:pyruvate 2-O-phosphotransferase (rxn00460_c0), EC 2.7.1.40
   H+ + UDP + Phosphoenolpyruvate -> Pyruvate + UTP  (cytosol)
   Genes: QQR32565_1
   KEGG R00659; MetaNetX MNXR103372

30. UTP:Sedoheptulose 7-phosphate 1-phosphotransferase (rxn01347_c0), EC 2.7.1.11
   UTP + Sedoheptulose7-phosphate -> H+ + UDP + Sedoheptulose 1,7-bisphosphate  (cytosol)
   Genes: QQR32362_1 or QQR33568_1

31. UTP:D-Tagatose 6-phosphate 1-phosphotransferase (rxn02316_c0), EC 2.7.1.11
   UTP + D-Tagatose 6-phosphate -> H+ + UDP + D-Tagatose 1,6-biphosphate  (cytosol)
   Genes: QQR32362_1 or QQR33568_1
   KEGG R03238; MetaNetX MNXR108040

32. dATP:pyruvate 2-O-phosphotransferase (rxn00840_c0), EC 2.7.1.40
   H+ + Phosphoenolpyruvate + dADP -> Pyruvate + dATP  (cytosol)
   Genes: QQR32565_1
   KEGG R01138; MetaNetX MNXR97145

33. dGTP:pyruvate 2-O-phosphotransferase (rxn01354_c0), EC 2.7.1.40
   H+ + Phosphoenolpyruvate + dGDP -> Pyruvate + dGTP  (cytosol)
   Genes: QQR32565_1
   KEGG R01858; MetaNetX MNXR95613

34. NTP:pyruvate O2-phosphotransferase (rxn01667_c0), EC 2.7.1.40
   H+ + Phosphoenolpyruvate + NDP -> Pyruvate + NTP  (cytosol)
   Genes: QQR32565_1
   KEGG R02320; MetaNetX MNXR107441

35. 2,3-bisphospho-D-glycerate 2-phosphohydrolase (rxn01104_c0), EC 5.4.2.11, 3.1.3.13
   H2O + DPG -> Phosphate + 2 H+ + 3-Phosphoglycerate  (cytosol)
   Genes: QQR32895_1

36. 2-Phospho-D-glycerate 2,3-phosphomutase (rxn01106_c0), EC 5.4.2.12
   2-Phospho-D-glycerate <-> 3-Phosphoglycerate  (cytosol)
   Genes: QQR32463_1 or QQR32895_1
   KEGG R01518; MetaNetX MNXR102547

37. ATP:Sedoheptulose 7-phosphate 1-phosphotransferase (rxn01343_c0), EC 2.7.1.11
   ATP + Sedoheptulose7-phosphate -> H+ + ADP + Sedoheptulose 1,7-bisphosphate  (cytosol)
   Genes: QQR32362_1 or QQR33568_1
   KEGG R01843; MetaNetX MNXR102510

38. ATP:D-tagatose-6-phosphate 1-phosphotransferase (rxn02314_c0), EC 2.7.1.11
   ATP + D-Tagatose 6-phosphate -> H+ + ADP + D-Tagatose 1,6-biphosphate  (cytosol)
   Genes: QQR32362_1 or QQR33568_1
   KEGG R03236; MetaNetX MNXR102509

39. 3-Phospho-D-erythronate hydro-lyase (rxn02936_c0), EC 4.2.1.11
   3-Phospho-D-erythronate <-> H2O + Phosphoenol-4-deoxy-3-tetrulosonate  (cytosol)
   Genes: QQR33002_1 or QQR33334_1
   KEGG R04206; MetaNetX MNXR108733

Genes: QQR32565_1, QQR33002_1, QQR33334_1, QQR32362_1, QQR33568_1, QQR32689_1, QQR33507_1, QQR32847_1, QQR33508_1, QQR32895_1, QQR32463_1